Cardiolipin Biosynthesis CL(i-14:0/i-14:0/i-14:0/a-21:0)[rac] (SMP0392940)

Organism: Homo sapiens
Category: Metabolite Pathway / Metabolic

Reactions among these elements:
1. Dihydroxyacetone phosphate + NADH => Glycerol 3-phosphate + NAD; catalyst: Glycerol-3-phosphate dehydrogenase [NAD(+)], cytoplasmic (GPD1)
2. Isotetradecanoyl-CoA + Glycerol 3-phosphate => Coenzyme A + LysoPA(i-14:0/0:0); catalyst: Glycerol-3-phosphate acyltransferase (GPAM)
3. LysoPA(i-14:0/0:0) + Isotetradecanoyl-CoA => PA(i-14:0/i-14:0) + Coenzyme A; catalyst: 1-Acyl-sn-glycerol-3-phosphate acyltransferase epsilon (AGPAT5)
4. Cytidine triphosphate + PA(i-14:0/i-14:0) => Pyrophosphate + CDP-DG(i-14:0/i-14:0); catalyst: Phosphatidate cytidylyltransferase 2 (CDS2)
5. CDP-DG(i-14:0/i-14:0) + Glycerol 3-phosphate => PGP(i-14:0/i-14:0) + Cytidine monophosphate; catalyst: CDP-diacylglycerol--glycerol-3-phosphate 3-phosphatidyltransferase, mitochondrial (PGS1)

Proteins:
Glycerol-3-phosphate dehydrogenase [NAD(+)], cytoplasmic (GPD1, P21695); 1-Acyl-sn-glycerol-3-phosphate acyltransferase epsilon (AGPAT5, Q9NUQ2); Phosphatidate cytidylyltransferase 2 (CDS2, O95674); CDP-diacylglycerol--glycerol-3-phosphate 3-phosphatidyltransferase, mitochondrial (PGS1, Q32NB8); Phosphatidylglycerophosphatase and protein-tyrosine phosphatase 1 (PTPMT1, Q8WUK0); Cardiolipin synthase (CRLS1, Q9UJA2); Glycerol-3-phosphate acyltransferase

Genes in the diagram:
GPAM

Metabolites:
CDP-DG(i-14:0/a-21:0); CDP-DG(i-14:0/i-14:0); Coenzyme A; Cytidine monophosphate; Cytidine triphosphate; Dihydroxyacetone phosphate; Glycerol 3-phosphate; Hydrogen Ion; Isotetradecanoyl-CoA; LysoPA(i-14:0/0:0); NAD; NADH; PA(i-14:0/i-14:0); PG(16:0/16:0); PGP(i-14:0/i-14:0); Phosphate; Pyrophosphate; Water

Description:
Cardiolipin (CL) is an important component of the inner mitochondrial membrane where it constitutes about 20% of the total lipid composition. It is essential for the optimal function of numerous enzymes that are involved in mitochondrial energy metabolism (Wikipedia). Cardiolipin biosynthesis occurs mainly in the mitochondria, but there also exists an alternative synthesis route for CDP-diacylglycerol that takes place in the endoplasmic reticulum. This second route may supplement this pathway. All membrane-localized enzymes are coloured dark green in the image. First, dihydroxyacetone phosphate (or glycerone phosphate) from glycolysis is used by the cytosolic enzyme glycerol-3-phosphate dehydrogenase [NAD(+)] to synthesize sn-glycerol 3-phosphate. Second, the mitochondrial outer membrane enzyme glycerol-3-phosphate acyltransferase esterifies an acyl-group to the sn-1 position of sn-glycerol 3-phosphate to form 1-acyl-sn-glycerol 3-phosphate (lysophosphatidic acid or LPA). Third, the enzyme 1-acyl-sn-glycerol-3-phosphate acyltransferase converts LPA into phosphatidic acid (PA or 1,2-diacyl-sn-glycerol 3-phosphate) by esterifying an acyl-group to the sn-2 position of the glycerol backbone. PA is then transferred to the inner mitochondrial membrane to continue cardiolipin synthesis. Fourth, magnesium-dependent phosphatidate cytidylyltransferase catalyzes the conversion of PA into CDP-diacylglycerol. Fifth, CDP-diacylglycerol--glycerol-3-phosphate 3-phosphatidyltransferase synthesizes phosphatidylglycerophosphate (PGP). Sixth, phosphatidylglycerophosphatase and protein-tyrosine phosphatase dephosphorylates PGP to form phosphatidylglycerol (PG). Last, cardiolipin synthase catalyzes the synthesis of cardiolipin by transferring a phosphatidyl group from a second CDP-diacylglycerol to PG. It requires a divalent metal cation cofactor.

References:
PMID 16678169, PMID 21173190, PMID 22409430, PMID 16460752, PMID 24549054, PMID 7772607, PMID 14702039, PMID 17974005